Pathway: Microbial metabolism in diverse environments - Hoyosella subflava (part 1 of 3)
KEGG pathway asd01120
Organism: Hoyosella subflava (Prokaryotes > Bacteria > Actinomycetota > Hoyosella)
Derived from the reference map by orthology, which does not show that the pathway is active here.
Class: Pathway map

Pentose phosphate pathway (Pentose phosphate cycle) (module M00004, complete in this genome):
1. beta-D-Glucose 6-phosphate <=> D-Glucono-1,5-lactone 6-phosphate. beta-D-Glucose 6-phosphate + NADP+ <=> D-Glucono-1,5-lactone 6-phosphate + NADPH + H+ (R02736, EC 1.1.1.363, 1.1.1.49). Catalysed by glucose-6-phosphate 1-dehydrogenase: AS9A_2345, AS9A_3688. Alternatively: beta-D-Glucose 6-phosphate + NAD+ <=> D-Glucono-1,5-lactone 6-phosphate + NADH + H+ (R10907, EC 1.1.1.363). Catalysed by glucose-6-phosphate 1-dehydrogenase: AS9A_2345, AS9A_3688.
2. D-Glucono-1,5-lactone 6-phosphate <=> 6-Phospho-D-gluconate. D-Glucono-1,5-lactone 6-phosphate + H2O <=> 6-Phospho-D-gluconate (R02035, EC 3.1.1.31). Catalysed by 6-phosphogluconolactonase: devB (AS9A_1893).
3. 6-Phospho-D-gluconate <=> D-Ribulose 5-phosphate. 6-Phospho-D-gluconate + NADP+ <=> D-Ribulose 5-phosphate + CO2 + NADPH + H+ (R01528, EC 1.1.1.44). Catalysed by 6-phosphogluconate dehydrogenase: AS9A_3126. Alternatively: 6-Phospho-D-gluconate + NAD+ <=> D-Ribulose 5-phosphate + CO2 + NADH + H+ (R10221, EC 1.1.1.343). Catalysed by 6-phosphogluconate dehydrogenase: AS9A_3126.
4. D-Ribulose 5-phosphate <=> D-Xylulose 5-phosphate (R01529, EC 5.1.3.1). Catalysed by ribulose-phosphate 3-epimerase: AS9A_1878.
5. From the product of step 3: D-Ribulose 5-phosphate <=> D-Ribose 5-phosphate. D-Ribose 5-phosphate <=> D-Ribulose 5-phosphate (R01056, EC 5.3.1.6). Catalysed by ribose 5-phosphate isomerase B: AS9A_1081.
6. D-Ribose 5-phosphate + D-Xylulose 5-phosphate <=> Sedoheptulose 7-phosphate + D-Glyceraldehyde 3-phosphate. Sedoheptulose 7-phosphate + D-Glyceraldehyde 3-phosphate <=> D-Ribose 5-phosphate + D-Xylulose 5-phosphate (R01641, EC 2.2.1.1). Catalysed by transketolase: AS9A_1895, AS9A_3241, AS9A_3432.
7. Sedoheptulose 7-phosphate + D-Glyceraldehyde 3-phosphate <=> D-Erythrose 4-phosphate + D-Fructose 6-phosphate (R08575, EC 2.2.1.2). Catalysed by transaldolase: AS9A_1894, AS9A_3433.
8. D-Erythrose 4-phosphate + D-Xylulose 5-phosphate <=> D-Fructose 6-phosphate + D-Glyceraldehyde 3-phosphate. D-Fructose 6-phosphate + D-Glyceraldehyde 3-phosphate <=> D-Erythrose 4-phosphate + D-Xylulose 5-phosphate (R01067, EC 2.2.1.1). Catalysed by transketolase: AS9A_1895, AS9A_3241, AS9A_3432.
9. D-Fructose 6-phosphate <=> alpha-D-Glucose 6-phosphate. alpha-D-Glucose 6-phosphate <=> D-Fructose 6-phosphate (R13199, EC 5.3.1.9). Catalysed by glucose-6-phosphate isomerase: AS9A_3588.
10. alpha-D-Glucose 6-phosphate <=> beta-D-Glucose 6-phosphate (R02739, EC 5.3.1.9). Catalysed by glucose-6-phosphate isomerase: AS9A_3588.

Trans-cinnamate degradation, trans-cinnamate => acetyl-CoA (module M00545, complete in this genome):
1. trans-Cinnamate <=> cis-3-(3-Carboxyethenyl)-3,5-cyclohexadiene-1,2-diol. trans-Cinnamate + Oxygen + NADH + H+ <=> cis-3-(3-Carboxyethenyl)-3,5-cyclohexadiene-1,2-diol + NAD+ (R06783, EC 1.14.12.19). Catalysed by 3-phenylpropionate/trans-cinnamate dioxygenase ferredoxin reductase component: AS9A_2814, rubB (AS9A_3796), AS9A_3939, AS9A_4288; 3-phenylpropionate/trans-cinnamate dioxygenase ferredoxin component: nirD (AS9A_0977).
2. cis-3-(3-Carboxyethenyl)-3,5-cyclohexadiene-1,2-diol <=> trans-2,3-Dihydroxycinnamate. Reaction R06785. No gene is listed for this step.
3. From the substrate of step 1: trans-Cinnamate => trans-3-Hydroxycinnamate. Reaction R06781. No gene is listed for this step.
4. trans-3-Hydroxycinnamate <=> trans-2,3-Dihydroxycinnamate. trans-3-Hydroxycinnamate + Oxygen + NADH + H+ <=> trans-2,3-Dihydroxycinnamate + H2O + NAD+ (R06787, EC 1.14.13.127). Catalysed by 3-(3-hydroxy-phenyl)propionate hydroxylase: mhpA (AS9A_0161), AS9A_2775, AS9A_2861.
5. trans-2,3-Dihydroxycinnamate <=> 2-Hydroxy-6-ketononatrienedioate. trans-2,3-Dihydroxycinnamate + Oxygen <=> 2-Hydroxy-6-ketononatrienedioate (R06788, EC 1.13.11.16). Catalysed by 2,3-dihydroxyphenylpropionate 1,2-dioxygenase: mhpB (AS9A_0167).
6. 2-Hydroxy-6-ketononatrienedioate <=> 2-Hydroxy-2,4-pentadienoate. 2-Hydroxy-6-ketononatrienedioate + H2O <=> 2-Hydroxy-2,4-pentadienoate + Fumarate (R06789, EC 3.7.1.14). Catalysed by 2-hydroxy-6-oxonona-2,4-dienedioate hydrolase: AS9A_0166.
7. 2-Hydroxy-2,4-pentadienoate <=> 4-Hydroxy-2-oxopentanoate. 2-Hydroxy-2,4-pentadienoate + H2O <=> 4-Hydroxy-2-oxopentanoate (R02601, EC 4.2.1.80). Catalysed by 2-keto-4-pentenoate hydratase: AS9A_0170, AS9A_1022.
8. 4-Hydroxy-2-oxopentanoate <=> Acetaldehyde. Acetaldehyde + Pyruvate <=> 4-Hydroxy-2-oxopentanoate (R00750, EC 4.1.3.39). Catalysed by 4-hydroxy 2-oxovalerate aldolase: AS9A_0172, AS9A_1020.
9. Acetaldehyde <=> Acetyl-CoA. Acetaldehyde + CoA + NAD+ <=> Acetyl-CoA + NADH + H+ (R00228, EC 1.2.1.10). Catalysed by acetaldehyde dehydrogenase: AS9A_0171, AS9A_1019.

Ectoine biosynthesis, aspartate => ectoine (module M00033, complete in this genome):
1. L-Aspartate <=> 4-Phospho-L-aspartate. ATP + L-Aspartate <=> ADP + 4-Phospho-L-aspartate (R00480, EC 2.7.2.4). Catalysed by aspartate kinase: AS9A_0234.
2. 4-Phospho-L-aspartate <=> L-Aspartate 4-semialdehyde. L-Aspartate 4-semialdehyde + Orthophosphate + NADP+ <=> 4-Phospho-L-aspartate + NADPH + H+ (R02291, EC 1.2.1.11). Catalysed by aspartate-semialdehyde dehydrogenase: AS9A_0235.
3. L-Aspartate 4-semialdehyde <=> L-2,4-Diaminobutanoate. L-Glutamate + L-Aspartate 4-semialdehyde <=> 2-Oxoglutarate + L-2,4-Diaminobutanoate (R06977, EC 2.6.1.76). Catalysed by diaminobutyrate-2-oxoglutarate transaminase: ectB (AS9A_1132).
4. L-2,4-Diaminobutanoate <=> N(gamma)-Acetyldiaminobutyrate. L-2,4-Diaminobutanoate + Acetyl-CoA <=> N(gamma)-Acetyldiaminobutyrate + CoA (R06978, EC 2.3.1.178). Catalysed by L-2,4-diaminobutyric acid acetyltransferase: ectA (AS9A_1133).
5. N(gamma)-Acetyldiaminobutyrate <=> Ectoine. N(gamma)-Acetyldiaminobutyrate <=> H2O + Ectoine (R06979, EC 4.2.1.108). Catalysed by L-ectoine synthase: ectC (AS9A_1131).

Entner-Doudoroff pathway, glucose-6P => glyceraldehyde-3P + pyruvate (module M00008, complete in this genome):
1. beta-D-Glucose 6-phosphate <=> D-Glucono-1,5-lactone 6-phosphate. Reaction R02736 (AS9A_2345, AS9A_3688), as in step 1 of module M00004.
2. D-Glucono-1,5-lactone 6-phosphate <=> 6-Phospho-D-gluconate. Reaction R02035 (devB), as in step 2 of module M00004.
3. 6-Phospho-D-gluconate <=> 2-Dehydro-3-deoxy-6-phospho-D-gluconate. 6-Phospho-D-gluconate <=> 2-Dehydro-3-deoxy-6-phospho-D-gluconate + H2O (R02036, EC 4.2.1.12). Catalysed by phosphogluconate dehydratase: AS9A_3689.
4. 2-Dehydro-3-deoxy-6-phospho-D-gluconate <=> D-Glyceraldehyde 3-phosphate + Pyruvate (R05605, EC 4.1.2.14). Catalysed by 2-dehydro-3-deoxyphosphogluconate aldolase / (4S)-4-hydroxy-2-oxoglutarate aldolase: AS9A_3691.

Dissimilatory nitrate reduction, nitrate => ammonia (module M00530, complete in this genome):
1. Nitrate <=> Nitrite. Nitrite + Acceptor + H2O <=> Nitrate + Reduced acceptor (R00798, EC 1.7.99.-). Catalysed by nitrate reductase / nitrite oxidoreductase, alpha subunit: narG (AS9A_2092); nitrate reductase / nitrite oxidoreductase, beta subunit: narH (AS9A_2093); nitrate reductase gamma subunit: AS9A_2095. Alternatively: Nitrate + Hydroquinone <=> Nitrite + Quinone + H2O (R09497, EC 1.7.5.1). Catalysed by nitrate reductase / nitrite oxidoreductase, alpha subunit: narG; nitrate reductase / nitrite oxidoreductase, beta subunit: narH; nitrate reductase gamma subunit: AS9A_2095.
2. Nitrite <=> Ammonia. Ammonia + 3 NAD+ + 2 H2O <=> Nitrite + 3 NADH + 3 H+ (R00787, EC 1.7.1.15, 1.7.1.4). Catalysed by nitrite reductase (NADH) large subunit: nirB (AS9A_3758); nitrite reductase (NADH) small subunit: AS9A_3757; nitrite reductase [NAD(P)H] small subunit: nasE (AS9A_0114); nitrite reductase [NAD(P)H] large subunit: nasD (AS9A_0115).

Phosphate acetyltransferase-acetate kinase pathway, acetyl-CoA => acetate (module M00579, complete in this genome):
1. Acetyl-CoA <=> Acetyl phosphate. Acetyl-CoA + Orthophosphate <=> CoA + Acetyl phosphate (R00230, EC 2.3.1.8). Catalysed by phosphate acetyltransferase: AS9A_0530.
2. Acetyl phosphate <=> Acetate. ATP + Acetate <=> ADP + Acetyl phosphate (R00315, EC 2.7.2.1). Catalysed by acetate kinase: ackA (AS9A_0531).

Reductive citrate cycle (Arnon-Buchanan cycle) (module M00173, partly present):
1. Acetyl-CoA <=> Pyruvate. 2 Reduced ferredoxin + Acetyl-CoA + CO2 + 2 H+ <=> 2 Oxidized ferredoxin + Pyruvate + CoA (R01196, EC 1.2.7.11). Catalysed by 2-oxoglutarate/2-oxoacid ferredoxin oxidoreductase subunit alpha: AS9A_1023; 2-oxoglutarate/2-oxoacid ferredoxin oxidoreductase subunit beta: korB (AS9A_1024).
2. Pyruvate <=> Phosphoenolpyruvate. ATP + Pyruvate + H2O <=> AMP + Phosphoenolpyruvate + Orthophosphate (R00199, EC 2.7.9.2). Catalysed by pyruvate, water dikinase: AS9A_2118.
3. Phosphoenolpyruvate <=> Oxaloacetate. Orthophosphate + Oxaloacetate <=> H2O + Phosphoenolpyruvate + CO2 (R00345, EC 4.1.1.31). Catalysed by phosphoenolpyruvate carboxylase: AS9A_2547.
* Alternative to steps 2-3: Pyruvate <=> Oxaloacetate. ATP + Pyruvate + HCO3- <=> ADP + Orthophosphate + Oxaloacetate (R00344, EC 6.4.1.1). Catalysed by pyruvate carboxylase: pycA (AS9A_3162).
4. Oxaloacetate <=> (S)-Malate. Reaction R00342. No gene is listed for this step.
5. (S)-Malate <=> Fumarate. (S)-Malate <=> Fumarate + H2O (R01082, EC 4.2.1.2). Catalysed by fumarate hydratase, class II: fumC (AS9A_3404).
6. Fumarate <=> Succinate. Quinone + Succinate <=> Hydroquinone + Fumarate (R02164, EC 1.3.5.1). Catalysed by succinate dehydrogenase flavoprotein subunit: sdhA (AS9A_3919); succinate dehydrogenase iron-sulfur subunit: sdhB (AS9A_3920); succinate dehydrogenase cytochrome b subunit: sdhC (AS9A_3917); succinate dehydrogenase membrane anchor subunit: sdhD (AS9A_3918); succinate dehydrogenase flavoprotein subunit: frdA (AS9A_2960); succinate dehydrogenase iron-sulfur subunit: frdBC (AS9A_2959); succinate dehydrogenase subunit C: AS9A_2958; succinate dehydrogenase subunit D: frdD (AS9A_2957).
7. Succinate <=> Succinyl-CoA. ATP + Succinate + CoA <=> ADP + Orthophosphate + Succinyl-CoA (R00405, EC 6.2.1.5). Catalysed by succinyl-CoA synthetase alpha subunit: AS9A_3582; succinyl-CoA synthetase beta subunit: sucC (AS9A_3583).
8. Succinyl-CoA <=> 2-Oxoglutarate. 2 Reduced ferredoxin + Succinyl-CoA + CO2 + 2 H+ <=> 2 Oxidized ferredoxin + 2-Oxoglutarate + CoA (R01197, EC 1.2.7.11, 1.2.7.3). Catalysed by 2-oxoglutarate/2-oxoacid ferredoxin oxidoreductase subunit alpha: AS9A_1023; 2-oxoglutarate/2-oxoacid ferredoxin oxidoreductase subunit beta: korB.
9. 2-Oxoglutarate <=> Isocitrate. Isocitrate + NADP+ <=> 2-Oxoglutarate + CO2 + NADPH + H+ (R00267, EC 1.1.1.42). Catalysed by isocitrate dehydrogenase: AS9A_3985, AS9A_4460.
10. Isocitrate <=> cis-Aconitate. Isocitrate <=> cis-Aconitate + H2O (R01900, EC 4.2.1.3). Catalysed by aconitate hydratase: AS9A_1914, acnA1 (AS9A_4500).
11. cis-Aconitate <=> Citrate. Citrate <=> cis-Aconitate + H2O (R01325, EC 4.2.1.3). Catalysed by aconitate hydratase: AS9A_1914, acnA1.
12. Citrate <=> (3S)-Citryl-CoA. Reaction R01322. No gene is listed for this step.
13. (3S)-Citryl-CoA <=> Oxaloacetate + Acetyl-CoA. Reaction R00354. No gene is listed for this step.

Reductive pentose phosphate cycle (Calvin cycle) (module M00165, partly present):
1. CO2 + D-Ribulose 1,5-bisphosphate <=> 3-Phospho-D-glycerate. Reaction R00024. No gene is listed for this step.
2. 3-Phospho-D-glycerate <=> 3-Phospho-D-glyceroyl phosphate. ATP + 3-Phospho-D-glycerate <=> ADP + 3-Phospho-D-glyceroyl phosphate (R01512, EC 2.7.2.3). Catalysed by phosphoglycerate kinase: pgk (AS9A_1889).
3. 3-Phospho-D-glyceroyl phosphate <=> D-Glyceraldehyde 3-phosphate. D-Glyceraldehyde 3-phosphate + Orthophosphate + NAD+ <=> 3-Phospho-D-glyceroyl phosphate + NADH + H+ (R01061, EC 1.2.1.12). Catalysed by glyceraldehyde 3-phosphate dehydrogenase (phosphorylating): gap2 (AS9A_1888), AS9A_2472.
4. D-Glyceraldehyde 3-phosphate <=> Glycerone phosphate (R01015, EC 5.3.1.1). Catalysed by triosephosphate isomerase (TIM): tpiA (AS9A_1890).
5. D-Glyceraldehyde 3-phosphate + Glycerone phosphate <=> D-Fructose 1,6-bisphosphate. D-Fructose 1,6-bisphosphate <=> Glycerone phosphate + D-Glyceraldehyde 3-phosphate (R01068, EC 4.1.2.13). Catalysed by fructose-bisphosphate aldolase, class II: AS9A_4059.
6. D-Fructose 1,6-bisphosphate <=> D-Fructose 6-phosphate. D-Fructose 1,6-bisphosphate + H2O <=> D-Fructose 6-phosphate + Orthophosphate (R00762, EC 3.1.3.11). Catalysed by fructose-1,6-bisphosphatase II: glpX (AS9A_3403).
7. D-Fructose 6-phosphate + D-Glyceraldehyde 3-phosphate <=> D-Erythrose 4-phosphate + D-Xylulose 5-phosphate. Reaction R01067 (AS9A_1895, AS9A_3241, AS9A_3432), as in step 8 of module M00004.
8. D-Erythrose 4-phosphate + Glycerone phosphate <=> Sedoheptulose 1,7-bisphosphate. Sedoheptulose 1,7-bisphosphate <=> Glycerone phosphate + D-Erythrose 4-phosphate (R01829, EC 4.1.2.13). Catalysed by fructose-bisphosphate aldolase, class II: AS9A_4059.
9. From the product of step 7: D-Erythrose 4-phosphate + D-Fructose 6-phosphate <=> Sedoheptulose 7-phosphate + D-Glyceraldehyde 3-phosphate. Reaction R08575 (AS9A_1894, AS9A_3433), as in step 7 of module M00004.
10. From the product of step 8: Sedoheptulose 1,7-bisphosphate <=> Sedoheptulose 7-phosphate. Reaction R01845. No gene is listed for this step.
11. Sedoheptulose 7-phosphate + D-Glyceraldehyde 3-phosphate <=> D-Ribose 5-phosphate + D-Xylulose 5-phosphate. Reaction R01641 (AS9A_1895, AS9A_3241, AS9A_3432), as in step 6 of module M00004.
12. D-Ribose 5-phosphate <=> D-Ribulose 5-phosphate. Reaction R01056 (AS9A_1081), as in step 5 of module M00004.
13. From the product of step 11: D-Xylulose 5-phosphate <=> D-Ribulose 5-phosphate. Reaction R01529 (AS9A_1878), as in step 4 of module M00004.
14. D-Ribulose 5-phosphate <=> D-Ribulose 1,5-bisphosphate. Reaction R01523. No gene is listed for this step.

Lysine degradation, bacteria, L-lysine => glutarate => succinate/acetyl-CoA (module M00957, partly present):
1. L-Lysine <=> 5-Aminopentanamide. L-Lysine + Oxygen <=> 5-Aminopentanamide + CO2 + H2O (R00449, EC 1.13.12.2). Catalysed by lysine 2-monooxygenase: AS9A_4558.
2. 5-Aminopentanamide <=> 5-Aminopentanoate. 5-Aminopentanamide + H2O <=> 5-Aminopentanoate + Ammonia (R02273, EC 3.5.1.30). Catalysed by 5-aminopentanamidase: AS9A_1375.
3. 5-Aminopentanoate <=> 5-Oxopentanoate. 5-Aminopentanoate + 2-Oxoglutarate <=> 5-Oxopentanoate + L-Glutamate (R02274, EC 2.6.1.48). Catalysed by 4-aminobutyrate aminotransferase / (S)-3-amino-2-methylpropionate transaminase / 5-aminovalerate transaminase: gabT3 (AS9A_1362), gabT (AS9A_2743).
4. 5-Oxopentanoate <=> Glutarate. 5-Oxopentanoate + NAD+ + H2O <=> Glutarate + NADH + H+ (R02401, EC 1.2.1.20). Catalysed by succinate-semialdehyde dehydrogenase / glutarate-semialdehyde dehydrogenase: AS9A_0044, gabD5 (AS9A_1361), AS9A_2225, AS9A_2384, AS9A_2607, AS9A_3015, gabD4 (AS9A_3587), gabD (AS9A_3607).
5. Glutarate + 2-Oxoglutarate <=> (S)-2-Hydroxyglutarate + Succinate. Reaction R12216. No gene is listed for this step.
6. (S)-2-Hydroxyglutarate <=> 2-Oxoglutarate. Reaction R12217. No gene is listed for this step.
7. From the product of step 4: Glutarate <=> Glutaryl-CoA. Reaction R13035. No gene is listed for this step.
8. Glutaryl-CoA <=> Crotonoyl-CoA. Glutaryl-CoA + Electron-transferring flavoprotein <=> Crotonoyl-CoA + Reduced electron-transferring flavoprotein + CO2 (R02488, EC 1.3.8.6). Catalysed by glutaryl-CoA dehydrogenase: AS9A_2742, gcdH (AS9A_3438).
9. Crotonoyl-CoA <=> (S)-3-Hydroxybutanoyl-CoA. (S)-3-Hydroxybutanoyl-CoA <=> Crotonoyl-CoA + H2O (R03026, EC 4.2.1.17). Catalysed by enoyl-CoA hydratase: AS9A_2603, AS9A_3231; 3-hydroxyacyl-CoA dehydrogenase / enoyl-CoA hydratase / 3-hydroxybutyryl-CoA epimerase: fadB (AS9A_0799), fadB2 (AS9A_2650).
10. (S)-3-Hydroxybutanoyl-CoA <=> Acetoacetyl-CoA. (S)-3-Hydroxybutanoyl-CoA + NAD+ <=> Acetoacetyl-CoA + NADH + H+ (R01975, EC 1.1.1.35). Catalysed by 3-hydroxyacyl-CoA dehydrogenase / enoyl-CoA hydratase / 3-hydroxybutyryl-CoA epimerase: fadB, fadB2.
11. Acetoacetyl-CoA <=> Acetyl-CoA. 2 Acetyl-CoA <=> CoA + Acetoacetyl-CoA (R00238, EC 2.3.1.16, 2.3.1.9). Catalysed by acetyl-CoA C-acetyltransferase: AS9A_0436, AS9A_0798, AS9A_0935, AS9A_0948, AS9A_0964, AS9A_0984, AS9A_1734, AS9A_2201, AS9A_2482, AS9A_2651, AS9A_3238, AS9A_3447, fadA (AS9A_4111); acetyl-CoA acyltransferase: AS9A_0948, AS9A_0964, AS9A_2201, AS9A_0934, AS9A_4001.

F420 biosynthesis, archaea (module M00378, partly present):
1. 5-Amino-6-(1-D-ribitylamino)uracil <=> 5-Amino-5-(4-hydroxybenzyl)-6-(D-ribitylimino)-5,6-dihydrouracil. 5-Amino-6-(1-D-ribitylamino)uracil + L-Tyrosine + S-Adenosyl-L-methionine <=> 5-Amino-5-(4-hydroxybenzyl)-6-(D-ribitylimino)-5,6-dihydrouracil + Iminoglycine + L-Methionine + 5'-Deoxyadenosine (R12161, EC 2.5.1.147). Catalysed by FO synthase: fbiC (AS9A_3366).
2. 5-Amino-5-(4-hydroxybenzyl)-6-(D-ribitylimino)-5,6-dihydrouracil <=> 7,8-Didemethyl-8-hydroxy-5-deazariboflavin. 5-Amino-5-(4-hydroxybenzyl)-6-(D-ribitylimino)-5,6-dihydrouracil + S-Adenosyl-L-methionine <=> 7,8-Didemethyl-8-hydroxy-5-deazariboflavin + Ammonia + L-Methionine + 5'-Deoxyadenosine (R12162, EC 4.3.1.32). Catalysed by FO synthase: fbiC.
3. New starting compound: (2S)-2-Phospholactate <=> (2S)-Lactyl-2-diphospho-5'-guanosine. (2S)-2-Phospholactate + GTP <=> (2S)-Lactyl-2-diphospho-5'-guanosine + Diphosphate (R09397, EC 2.7.7.68). Catalysed by 2-phospho-L-lactate/phosphoenolpyruvate guanylyltransferase: AS9A_3180.
4. (2S)-Lactyl-2-diphospho-5'-guanosine + 7,8-Didemethyl-8-hydroxy-5-deazariboflavin <=> Coenzyme F420-0. 7,8-Didemethyl-8-hydroxy-5-deazariboflavin + (2S)-Lactyl-2-diphospho-5'-guanosine <=> Coenzyme F420-0 + GMP (R09398, EC 2.7.8.28). Catalysed by LPPG:FO 2-phospho-L-lactate transferase: fbiA (AS9A_3810).
5. Coenzyme F420-0 <=> Coenzyme F420-1. Coenzyme F420-0 + GTP + L-Glutamate <=> Coenzyme F420-1 + GDP + Orthophosphate (R09399, EC 6.3.2.31). Catalysed by dehydro coenzyme F420 reductase / coenzyme F420-0:L-glutamate ligase / coenzyme F420-1:gamma-L-glutamate ligase: AS9A_3811.
6. Coenzyme F420-1 <=> Coenzyme F420. Coenzyme F420-1 + GTP + L-Glutamate <=> Coenzyme F420 + GDP + Orthophosphate (R09400, EC 6.3.2.34). Catalysed by dehydro coenzyme F420 reductase / coenzyme F420-0:L-glutamate ligase / coenzyme F420-1:gamma-L-glutamate ligase: AS9A_3811.

Methylcitrate cycle (module M00982, partly present):
1. Oxaloacetate + Propanoyl-CoA <=> 2-Methylcitrate. Reaction R00931. No gene is listed for this step.
2. 2-Methylcitrate <=> 2-Methyl-trans-aconitate. Reaction R11263. No gene is listed for this step.
3. 2-Methyl-trans-aconitate <=> (Z)-But-2-ene-1,2,3-tricarboxylate. Reaction R11264. No gene is listed for this step.
* Alternative to steps 2-3: 2-Methylcitrate <=> (Z)-But-2-ene-1,2,3-tricarboxylate. 2-Methylcitrate <=> (Z)-But-2-ene-1,2,3-tricarboxylate + H2O (R04424, EC 4.2.1.79). Catalysed by 2-methylcitrate dehydratase: prpD (AS9A_3035).
4. (Z)-But-2-ene-1,2,3-tricarboxylate <=> (2S,3R)-3-Hydroxybutane-1,2,3-tricarboxylate. (2S,3R)-3-Hydroxybutane-1,2,3-tricarboxylate <=> (Z)-But-2-ene-1,2,3-tricarboxylate + H2O (R04425, EC 4.2.1.99). Catalysed by aconitate hydratase A / 2-methylisocitrate dehydratase: AS9A_1914, acnA1.
5. (2S,3R)-3-Hydroxybutane-1,2,3-tricarboxylate <=> Succinate. (2S,3R)-3-Hydroxybutane-1,2,3-tricarboxylate <=> Pyruvate + Succinate (R00409, EC 4.1.3.30). Catalysed by isocitrate/methylisocitrate lyase: AS9A_0605.
6. Succinate <=> Fumarate. Reaction R02164 (sdhA, sdhB, sdhC, sdhD, frdA, frdBC, AS9A_2958, frdD), as in step 6 of module M00173.
7. Fumarate <=> (S)-Malate. Reaction R01082 (fumC), as in step 5 of module M00173.
8. (S)-Malate <=> Oxaloacetate. (S)-Malate + Quinone <=> Oxaloacetate + Hydroquinone (R00361, EC 1.1.5.4). Catalysed by malate dehydrogenase (quinone): AS9A_1608.

Assimilatory sulfate reduction, sulfate => H2S (module M00176, partly present):
1. Sulfate <=> Adenylyl sulfate. ATP + Sulfate <=> Diphosphate + Adenylyl sulfate (R00529, EC 2.7.7.4). Catalysed by sulfate adenylyltransferase subunit 1: cysN (AS9A_1187); sulfate adenylyltransferase subunit 2: cysD (AS9A_1188).
2. Adenylyl sulfate <=> 3'-Phosphoadenylyl sulfate. Reaction R00509. No gene is listed for this step.
3. 3'-Phosphoadenylyl sulfate <=> Sulfite. Thioredoxin + 3'-Phosphoadenylyl sulfate <=> Thioredoxin disulfide + Sulfite + Adenosine 3',5'-bisphosphate (R02021, EC 1.8.4.8). Catalysed by phosphoadenosine phosphosulfate reductase: cysH (AS9A_1189).
4. Sulfite <=> Hydrogen sulfide. Hydrogen sulfide + 3 NADP+ + 3 H2O <=> Sulfite + 3 NADPH + 3 H+ (R00858, EC 1.8.1.2). Catalysed by sulfite reductase (NADPH) flavoprotein alpha-component: AS9A_3046. Alternatively: Hydrogen sulfide + 6 Oxidized ferredoxin + 3 H2O <=> Sulfite + 6 Reduced ferredoxin + 6 H+ (R00859, EC 1.8.7.1). Catalysed by sulfite reductase (ferredoxin): AS9A_1191.

Further reactions:
* Acetyl-CoA <=> Malonyl-CoA. ATP + Acetyl-CoA + HCO3- <=> ADP + Orthophosphate + Malonyl-CoA (R00742, EC 6.4.1.2). Catalysed by acetyl-CoA carboxylase biotin carboxyl carrier protein: AS9A_3775; acetyl-CoA/propionyl-CoA/long-chain acyl-CoA carboxylase, biotin carboxylase, biotin carboxyl carrier protein: AS9A_3838; acetyl-CoA/propionyl-CoA carboxylase carboxyl transferase subunit: AS9A_1222.
* 3-Hydroxypropionyl-CoA <=> Propenoyl-CoA. 3-Hydroxypropionyl-CoA <=> Propenoyl-CoA + H2O (R03045, EC 4.2.1.17). Catalysed by enoyl-CoA hydratase: AS9A_2603, AS9A_3231; 3-hydroxyacyl-CoA dehydrogenase / enoyl-CoA hydratase / 3-hydroxybutyryl-CoA epimerase: fadB, fadB2.
* Propenoyl-CoA <=> Propanoyl-CoA. Propanoyl-CoA + NADP+ <=> Propenoyl-CoA + NADPH + H+ (R00919, EC 1.3.1.-). Catalysed by acrylyl-CoA reductase (NADPH): AS9A_4109.
* Propanoyl-CoA <=> (S)-Methylmalonyl-CoA. ATP + Propanoyl-CoA + HCO3- <=> ADP + Orthophosphate + (S)-Methylmalonyl-CoA (R01859, EC 6.4.1.3). Catalysed by acetyl-CoA/propionyl-CoA/long-chain acyl-CoA carboxylase, biotin carboxylase, biotin carboxyl carrier protein: AS9A_3838; acetyl-CoA/propionyl-CoA carboxylase carboxyl transferase subunit: AS9A_1222; propionyl-CoA/long-chain acyl-CoA carboxylase carboxyl transferase subunit: AS9A_3832.
* (S)-Methylmalonyl-CoA <=> (R)-Methylmalonyl-CoA. (R)-Methylmalonyl-CoA <=> (S)-Methylmalonyl-CoA (R02765, EC 5.1.99.1). Catalysed by methylmalonyl-CoA/ethylmalonyl-CoA epimerase: AS9A_3239.
* (R)-Methylmalonyl-CoA <=> Succinyl-CoA (R00833, EC 5.4.99.2). Catalysed by methylmalonyl-CoA mutase: mutA (AS9A_1932), AS9A_1933.
* 2-Hydroxymuconate <=> gamma-Oxalocrotonate (R03966, EC 5.3.2.6). Catalysed by 4-oxalocrotonate tautomerase: AS9A_1449.
* 2-Hydroxy-5-methyl-cis,cis-muconate <=> 2-Oxo-5-methyl-cis-muconate (R05389, EC 5.3.2.6). Catalysed by 4-oxalocrotonate tautomerase: AS9A_1449.
* (2S)-Ethylmalonyl-CoA <=> (2R)-Ethylmalonyl-CoA (R09979, EC 5.1.99.1). Catalysed by methylmalonyl-CoA/ethylmalonyl-CoA epimerase: AS9A_3239.
* Oxaloacetate + Acetyl-CoA <=> Citrate. Citrate + CoA <=> Acetyl-CoA + H2O + Oxaloacetate (R00351, EC 2.3.3.1). Catalysed by citrate synthase: AS9A_0852, gltA (AS9A_0854).
* Isocitrate <=> Oxalosuccinate. Isocitrate + NADP+ <=> Oxalosuccinate + NADPH + H+ (R01899, EC 1.1.1.42). Catalysed by isocitrate dehydrogenase: AS9A_3985, AS9A_4460.
* Oxalosuccinate <=> 2-Oxoglutarate. Oxalosuccinate <=> 2-Oxoglutarate + CO2 (R00268, EC 1.1.1.42). Catalysed by isocitrate dehydrogenase: AS9A_3985, AS9A_4460.
* 2-Oxoglutarate <=> L-Glutamate. L-Glutamate + NADP+ + H2O <=> 2-Oxoglutarate + Ammonia + NADPH + H+ (R00248, EC 1.4.1.13, 1.4.1.4). Catalysed by glutamate dehydrogenase (NADP+): AS9A_3611; glutamate synthase (NADPH) large chain: AS9A_0038, AS9A_1460; glutamate synthase (NADPH) small chain: gltB1 (AS9A_0039), AS9A_1461.
* L-2-Aminoadipate 6-semialdehyde <=> L-2-Aminoadipate (R13037). Catalysed by L-aminoadipate-semialdehyde dehydrogenase: AS9A_2020.
* Glycine <=> L-Serine. 5,10-Methylenetetrahydrofolate + Glycine + H2O <=> Tetrahydrofolate + L-Serine (R00945, EC 2.1.2.1). Catalysed by glycine hydroxymethyltransferase: glyA1 (AS9A_1001), AS9A_3260, AS9A_3407.
* D-Glycerate <=> 2-Phospho-D-glycerate. D-Glycerate + ATP <=> 2-Phospho-D-glycerate + ADP (R08572, EC 2.7.1.165). Catalysed by glycerate 2-kinase: AS9A_1358.
